Lactobacillus salivarius strain AH43324 (Tjmoutinho/Lactobacillus): Glycine, serine and threonine metabolism
Organism: Ligilactobacillus salivarius
17 reactions and 22 genes.
The model file names no subsystems; reactions are grouped by the subsystem or pathway that their identifiers have in BiGG, VMH, KEGG or MetaCyc, so a group may be only a fragment of its pathway.

1. ATP:L-aspartate 4-phosphotransferase (rxn00337_c), EC 2.7.2.4
   ATP + L-Aspartate ⇌ ADP + 4-Phospho-L-aspartate  (cytosol)
   Genes: 1624__SBML_DOTFSBML_DOT__peg_._1002

2. L-Aspartate-4-semialdehyde:NADP+ oxidoreductase (phosphorylating) (rxn01643_c), EC 1.2.1.11
   NADPH + H+ + 4-Phospho-L-aspartate → NADP + Phosphate + L-Aspartate4-semialdehyde  (cytosol)
   Genes: 1624__SBML_DOTFSBML_DOT__peg_._159 or 1624__SBML_DOTFSBML_DOT__peg_._159

3. L-Homoserine:NAD+ oxidoreductase (rxn01301_c), EC 1.1.1.3
   NAD + L-Homoserine ⇌ NADH + H+ + L-Aspartate4-semialdehyde  (cytosol)
   Genes: 1624__SBML_DOTFSBML_DOT__peg_._1517 or 1624__SBML_DOTFSBML_DOT__peg_._1517

4. L-Homoserine:NADP+ oxidoreductase (rxn01302_c), EC 1.1.1.3
   NADP + L-Homoserine ⇌ NADPH + H+ + L-Aspartate4-semialdehyde  (cytosol)
   Genes: 1624__SBML_DOTFSBML_DOT__peg_._1517 or 1624__SBML_DOTFSBML_DOT__peg_._1517

5. ATP:(R)-glycerate 3-phosphotransferase (rxn01102_c), EC 2.7.1.31
   ATP + Glycerate ⇌ ADP + H+ + 3-Phosphoglycerate  (cytosol)
   Genes: 1624__SBML_DOTFSBML_DOT__peg_._1696 or 1624__SBML_DOTFSBML_DOT__peg_._1659

6. 3-Phospho-D-glycerate:NAD+ 2-oxidoreductase (rxn01101_c), EC 1.1.1.95
   NAD + 3-Phosphoglycerate ⇌ NADH + H+ + 3-Phosphonooxypyruvate  (cytosol)
   Genes: 1624__SBML_DOTFSBML_DOT__peg_._1043 or 1624__SBML_DOTFSBML_DOT__peg_._1648

7. 3-Phosphoserine:2-oxoglutarate aminotransferase (rxn02914_c), EC 2.6.1.52
   2-Oxoglutarate + phosphoserine ⇌ L-Glutamate + 3-Phosphonooxypyruvate  (cytosol)
   Genes: 1624__SBML_DOTFSBML_DOT__peg_._1647

8. ATP:L-homoserine O-phosphotransferase (rxn01300_c), EC 2.7.1.39
   ATP + L-Homoserine ⇌ ADP + H+ + O-Phospho-L-homoserine  (cytosol)
   Genes: 1624__SBML_DOTFSBML_DOT__peg_._1516

9. O-phospho-L-homoserine phosphate-lyase (adding water;L-threonine-forming) (rxn01069_c), EC 4.2.3.1, 4.2.99.2
   H2O + O-Phospho-L-homoserine → Phosphate + L-Threonine  (cytosol)
   Genes: 1624__SBML_DOTFSBML_DOT__peg_._1519

10. L-Arginine:glycine amidinotransferase (rxn00404_c), EC 2.1.4.1
   Glycine + L-Arginine ⇌ Ornithine + Glycocyamine  (cytosol)
   Genes: 1624__SBML_DOTFSBML_DOT__peg_._1979 or 1624__SBML_DOTFSBML_DOT__peg_._2133

11. rxn12191 (rxn12191_c), EC 1.1.1.-, 1.1.1.1
   NADP + Choline ⇌ NADPH + H+ + Betaine aldehyde  (cytosol)
   Genes: 1624__SBML_DOTFSBML_DOT__peg_._1389 or 1624__SBML_DOTFSBML_DOT__peg_._1713 or 1624__SBML_DOTFSBML_DOT__peg_._1933 or 1624__SBML_DOTFSBML_DOT__peg_._2040

12. choline dehydrogenase (rxn10770_c), EC 1.1.1.1
   NAD + Choline ⇌ NADH + H+ + Betaine aldehyde  (cytosol)
   Genes: 1624__SBML_DOTFSBML_DOT__peg_._1389 or 1624__SBML_DOTFSBML_DOT__peg_._1713 or 1624__SBML_DOTFSBML_DOT__peg_._1933 or 1624__SBML_DOTFSBML_DOT__peg_._2040

13. L-cystathionine cysteine-lyase (deaminating; 2-oxobutanoate-forming) (rxn00742_c), EC 4.4.1.1
   H2O + Cystathionine → NH3 + L-Cysteine + 2-Oxobutyrate  (cytosol)
   Genes: 1624__SBML_DOTFSBML_DOT__peg_._479

14. L-serine hydro-lyase (adding hydrogen sulfide, L-cysteine-forming) (rxn05909_c), EC 4.2.1.22
   L-Serine + H+ + H2S ⇌ H2O + L-Cysteine  (cytosol)
   Genes: 1624__SBML_DOTFSBML_DOT__peg_._478

15. L-serine ammonia-lyase (rxn00165_c), EC 4.2.1.13, 4.3.1.17, 4.3.1.19
   L-Serine → NH3 + Pyruvate  (cytosol)
   Genes: 1624__SBML_DOTFSBML_DOT__peg_._1963 and 1624__SBML_DOTFSBML_DOT__peg_._1964

16. 5,10-Methylenetetrahydrofolate:glycine hydroxymethyltransferase (rxn00692_c), EC 2.1.2.1
   H2O + Glycine + 5-10-Methylenetetrahydrofolate ⇌ L-Serine + Tetrahydrofolate  (cytosol)
   Genes: 1624__SBML_DOTFSBML_DOT__peg_._796

17. S-aminomethyldihydrolipoylprotein:(6S)-tetrahydrofolate aminomethyltransferase (ammonia-forming) (rxn06600_c), EC 2.1.2.10
   Tetrahydrofolate + S-Aminomethyldihydrolipoylprotein → NH3 + 5-10-Methylenetetrahydrofolate + Dihydrolipolprotein  (cytosol)
   Genes: 1624__SBML_DOTFSBML_DOT__peg_._578

Genes: 1624__SBML_DOTFSBML_DOT__peg_._1963, 1624__SBML_DOTFSBML_DOT__peg_._1964, 1624__SBML_DOTFSBML_DOT__peg_._1002, 1624__SBML_DOTFSBML_DOT__peg_._1696, 1624__SBML_DOTFSBML_DOT__peg_._1659, 1624__SBML_DOTFSBML_DOT__peg_._796, 1624__SBML_DOTFSBML_DOT__peg_._1517, 1624__SBML_DOTFSBML_DOT__peg_._159, 1624__SBML_DOTFSBML_DOT__peg_._1516, 1624__SBML_DOTFSBML_DOT__peg_._1979, 1624__SBML_DOTFSBML_DOT__peg_._2133, 1624__SBML_DOTFSBML_DOT__peg_._1389, 1624__SBML_DOTFSBML_DOT__peg_._1713, 1624__SBML_DOTFSBML_DOT__peg_._1933, 1624__SBML_DOTFSBML_DOT__peg_._2040, 1624__SBML_DOTFSBML_DOT__peg_._1519, 1624__SBML_DOTFSBML_DOT__peg_._478, 1624__SBML_DOTFSBML_DOT__peg_._1043, 1624__SBML_DOTFSBML_DOT__peg_._1648, 1624__SBML_DOTFSBML_DOT__peg_._578, 1624__SBML_DOTFSBML_DOT__peg_._479, 1624__SBML_DOTFSBML_DOT__peg_._1647